One subsystem of model_bp3 (SystemsBioinformatics/pub-data), a genome-scale metabolic model of an organism or community that the file does not name: 12 reactions and 37 genes.

reaction | equation | compartment | EC | gene rule | PMID
R01764 (alpha-Oxo-benzeneaceticacid<=>Benzaldehyde+CO2) | alpha-Oxo-benzeneacetic acid ⇌ Benzaldehyde + CO2 | C 00001 | - | BP1535 | -
R01419 (Benzaldehyde+NAD++H2O<=>Benzoate+NADH+H+) | NAD+ + Benzaldehyde + H2O ⇌ NADH + Benzoate + H+ | C 00002 | - | BP2678 | -
R05590 (Benzamide+H2O<=>Benzoate+Ammonia) | Benzamide + H2O ⇌ Benzoate + Ammonia | C 00002 | - | BP1874 or BP2039 | -
R01422 (ATP+Benzoate+CoA<=>AMP+Diphosphate+Benzoyl-CoA) | ATP + CoA + Benzoate ⇌ AMP + Benzoyl-CoA + Diphosphate | C 00002 | - | BP2377 or BP0311 | -
R01293 (4-Hydroxybenzaldehyde+NAD++H2O<=>4-Hydroxybenzoate+NADH+H+) | NAD+ + 4-Hydroxybenzaldehyde + H2O ⇌ NADH + 4-Hydroxybenzoate + H+ | C 00002 | - | BP2678 | -
R02672 (4-Hydroxyphenylglyoxylate<=>4-Hydroxybenzaldehyde+CO2) | 4-Hydroxyphenylglyoxylate ⇌ 4-Hydroxybenzaldehyde + CO2 | C 00001 | - | BP1535 | -
R01300 (ATP+4-Hydroxybenzoate+CoA<=>AMP+Diphosphate+4-Hydroxybenzoyl-CoA) | 4-Hydroxybenzoate + ATP + CoA ⇌ 4-Hydroxybenzoyl-CoA + Diphosphate + AMP | C 00001 | - | BP0778 | -
R03026 ((S)-3-Hydroxybutanoyl-CoA<=>Crotonoyl-CoA+H2O) | (S)-3-Hydroxybutanoyl-CoA ⇌ Crotonoyl-CoA + H2O | C 00002 | - | BP2677 or BP0635 or BP2063 or BP0534 or BP0027 or BP0029 or BP0662 or BP0145 or BP0627 or BP2093 or BP2550 or BP0639 or BP0669 or BP1782 or BP3304 or BP1808 or BP1446 or BP1536 or BP3317 or BP1702 or BP3277 or BP3305 or BP1781 or BP0309 or BP3844 or BP3198 | -
R09274 (4-Carboxy-2-hydroxy-6-methoxy-6-oxohexa-2,4-dienoate<=>2-Pyrone-4,6-dicarboxylate+Methanol) | 4-Carboxy-2-hydroxy-6-methoxy-6-oxohexa-2,4-dienoate ⇌ Methanol + 2-Pyrone-4,6-dicarboxylate | C 00001 | - | - | -
R00823 (Anthranilate+Oxygen+NADH+H+<=>Catechol+Ammonia+CO2+NAD+) | Anthranilate + Oxygen + NADH + H+ ⇌ Ammonia + CO2 + Catechol + NAD+ | C 00001 | - | BP0583 or BP0584 or BP2092 | -
R00825 (Anthranilate+Oxygen+NADPH+H+<=>Catechol+Ammonia+CO2+NADP+) | NADPH + Anthranilate + Oxygen + H+ ⇌ NADP+ + Ammonia + CO2 + Catechol | C 00001 | - | BP0584 or BP2092 or BP0583 | -
R00815 (Phenol+Oxygen+NADPH+H+<=>Catechol+NADP++H2O) | Oxygen + Phenol + NADPH + H+ ⇌ Catechol + NADP+ + H2O | C 00002 | - | BP0066 | -

Subsystem: Aminobenzoate degradation